Lactobacillus iners LactinV 11V1-d (Tjmoutinho/Lactobacillus), a genome-scale metabolic model of Lactobacillus iners: subsystems with one or two reactions
The model file names no subsystems; reactions are grouped by the subsystem or pathway that their identifiers have in BiGG, VMH, KEGG or MetaCyc, so a group may be only a fragment of its pathway.

1. ATP:D-fructose-6-phosphate 1-phosphotransferase, EC 2.7.1.11
   ATP + D-fructose-6-phosphate ⇌ ADP + H+ + D-fructose-1,6-bisphosphate  (cytosol)
   Genes: 879300_._3_._peg_._1111 or (879300_._3_._peg_._974 or 879300_._3_._peg_._975)
2. D-fructose-1,6-bisphosphate D-glyceraldehyde-3-phosphate-lyase (glycerone-phosphate-forming), EC 4.1.2.13
   D-fructose-1,6-bisphosphate ⇌ Glycerone-phosphate + Glyceraldehyde3-phosphate  (cytosol)
   Genes: 879300_._3_._peg_._393
Subsystem: Methane metabolism

1. diphosphate phosphohydrolase, EC 3.6.1.1
   H2O + PPi → 2 Phosphate + H+  (cytosol)
   Genes: 879300_._3_._peg_._915
Subsystem: (aminomethyl)phosphonate degradation

1. N-Acetyl-beta-alanine amidohydrolase, EC 3.5.1.21
   H2O + N-Acetyl-beta-alanine ⇌ Acetate + beta-Alanine  (cytosol)
   Genes: 879300_._3_._peg_._479 or 879300_._3_._peg_._643
Subsystem: beta-Alanine metabolism

1. CTP:ethanolamine-phosphate cytidylyltransferase, EC 2.7.7.14
   CTP + Ciliatine ⇌ PPi + H+ + CMPciliatine  (cytosol)
   Genes: 879300_._3_._peg_._109
Subsystem: Phosphonate and phosphinate metabolism

1. ATP:acetate phosphotransferase, EC 2.7.2.1, 2.7.2.15
   ATP + Acetate ⇌ ADP + Acetylphosphate  (cytosol)
   Genes: 879300_._3_._peg_._820 or 879300_._3_._peg_._872
2. acetyl-CoA:phosphate acetyltransferase, EC 2.3.1.8
   Phosphate + Acetyl-CoA ⇌ CoA + Acetylphosphate  (cytosol)
   Genes: 879300_._3_._peg_._861
Subsystem: Taurine and hypotaurine metabolism

1. L-glutamate 5-semialdehyde dehydratase (spontaneous)
   L-Glutamate5-semialdehyde → H2O + H+ + 1-Pyrroline-5-carboxylate  (cytosol)
2. 4-Guanidinobutanoate amidinohydrolase, EC 3.5.3.7
   H2O + 4-Guanidinobutanoate ⇌ Urea + GABA  (cytosol)
   Genes: 879300_._3_._peg_._835
Subsystem: Arginine and proline metabolism

1. N-(D-1-carboxyethyl)-beta-alanine:NAD+ oxidoreductase (beta-alanine-forming), EC 1.5.1.26
   H2O + NAD + beta-Alanopine ⇌ NADH + Pyruvate + H+ + beta-Alanine  (cytosol)
   Genes: 879300_._3_._peg_._888
Subsystem: pyruvate fermentation to opines

1. acetaldehyde:NAD+ oxidoreductase (CoA-acetylating), EC 1.2.1.10
   NAD + CoA + Acetaldehyde ⇌ NADH + Acetyl-CoA + H+  (cytosol)
   Genes: 879300_._3_._peg_._873
Subsystem: Phenylalanine metabolism

1. Acetyl-CoA:acetyl-CoA C-acetyltransferase, EC 2.3.1.9
   2 Acetyl-CoA ⇌ CoA + Acetoacetyl-CoA  (cytosol)
   Genes: 879300_._3_._peg_._782 or 879300_._3_._peg_._782
2. primary_alcohol:NAD+ oxidoreductase, EC 1.1.1.1, 1.1.1.71
   NAD + 1-Alcohol ⇌ NADH + H+ + RCHO  (cytosol)
   Genes: 879300_._3_._peg_._873
Subsystem: Fatty Acid Degradation

1. UDP-N-acetyl-D-mannosamine:N-acetyl-beta-D-glucosaminyldiphosphoundecaprenol beta-1,4-N-acetylmannosaminyltransferase, EC 2.4.1.187
   UDP-N-acetyl-D-mannosamine + Undecaprenyl diphospho N-acetyl-glucosamine ⇌ UDP + N-Acetyl-beta-D-mannosaminyl-1,4-N-acetyl-D- glucosaminyldiphosphoundecaprenol  (cytosol)
   Genes: 879300_._3_._peg_._773
Subsystem: poly(ribitol phosphate) wall teichoic acid biosynthesis I (B. subtilis)

1. rxn07312, EC 2.1.1.41
   S-Adenosyl-L-methionine + Cycloartenol ⇌ S-Adenosyl-homocysteine + H+ + 24-Methylenecycloartanol  (cytosol)
   Genes: 879300_._3_._peg_._887
2. S-Adenosyl-L-methionine:zymosterol C-methyltransferase, EC 2.1.1.41
   S-Adenosyl-L-methionine + Zymosterol ⇌ S-Adenosyl-homocysteine + H+ + Fecosterol  (cytosol)
   Genes: 879300_._3_._peg_._887
Subsystem: Steroid biosynthesis

1. sucrose:sucrose 1'-beta-D-fructosyltransferase, EC 2.4.1.99
   2 Sucrose ⇌ D-Glucose + 1F-beta-D-Fructosylsucrose  (cytosol)
   Genes: 879300_._3_._peg_._768 or 879300_._3_._peg_._769
Subsystem: fructan biosynthesis

1. glycerol transport in/out via diffusion reversible
   Glycerol [cytosol] ⇌ Glycerol [extracellular]
   Genes: 879300_._3_._peg_._322 or 879300_._3_._peg_._625
Subsystem: glycerol degradation I

1. ATP:3'-dephospho-CoA 5-triphosphoribosyltransferase, EC 2.4.2.52, 2.7.8.25
   ATP + Dephospho-CoA ⇌ Adenine + 2'-(5''-triphosphoribosyl)-3'-dephospho-CoA  (cytosol)
   Genes: 879300_._3_._peg_._248
Subsystem: citrate lyase activation

1. rxn03762, EC 2.5.1.66
   L-Arginine + Glyceraldehyde3-phosphate ⇌ Phosphate + H+ + L-N2-(2-Carboxyethyl)arginine  (cytosol)
   Genes: 879300_._3_._peg_._323
Subsystem: Clavulanic acid biosynthesis

1. Sedoheptulose 1,7-bisphosphate D-glyceraldehyde-3-phosphate-lyase, EC 4.1.2.-, 4.1.2.13
   Sedoheptulose 1,7-bisphosphate ⇌ Glycerone-phosphate + D-Erythrose4-phosphate  (cytosol)
   Genes: 879300_._3_._peg_._393
2. D-fructose-6-phosphate D-erythrose-4-phosphate-lyase (adding phosphate; acetyl-phosphate-forming), EC 4.1.2.22
   Phosphate + D-fructose-6-phosphate → H2O + Acetylphosphate + D-Erythrose4-phosphate  (cytosol)
   Genes: 879300_._3_._peg_._152
Subsystem: Carbon fixation in photosynthetic organisms

1. acetyl-CoA:acetoacetyl-CoA C-acetyltransferase (thioester-hydrolysing, carboxymethyl-forming), EC 2.3.3.10, 4.1.3.5
   H2O + Acetyl-CoA + Acetoacetyl-CoA → CoA + H+ + HMG-CoA  (cytosol)
   Genes: 879300_._3_._peg_._780
Subsystem: Synthesis and degradation of ketone bodies

1. rxn07261, EC 2.7.8.1
   CMP + 2 H+ + Plasmenylethanolamine ⇌ CDPethanolamine + 1-Alkenyl-2-acylglycerol  (cytosol)
   Genes: 879300_._3_._peg_._193
2. CDPethanolamine:1-alkyl-2-acylglycerol ethanolaminephosphotransferase, EC 2.7.8.1
   CDPethanolamine + 1-Alkyl-2-acylglycerol ⇌ CMP + 2 H+ + 1-Alkyl-2-acylglycerophosphoethanolamine  (cytosol)
   Genes: 879300_._3_._peg_._193
Subsystem: Ether lipid metabolism

1. oxaloacetate carboxy-lyase (pyruvate-forming), EC 1.1.1.38, 1.1.1.40, 4.1.1.112
   Oxaloacetate + H+ → CO2 + Pyruvate  (cytosol)
   Genes: 879300_._3_._peg_._943
2. (S)-Lactate:ferricytochrome-c 2-oxidoreductase, EC 1.1.2.3
   2 Cytochrome c3+ + L-Lactate ⇌ Pyruvate + 2 H+ + 2 Cytochrome c2+  (cytosol)
   Genes: 879300_._3_._peg_._674 or 879300_._3_._peg_._779
Subsystem: Pyruvate metabolism

1. 6-Amino-2-oxohexanoate cyclation
   2-Oxo-6-aminocaproate → H2O + H+ + delta1-Piperideine-2-carboxylate  (cytosol)
Subsystem: Lysine degradation

1. (R)-Acetoin racemase, EC 5.1.2.4
   ACTN ⇌ (S)-Acetoin  (cytosol)
   Genes: 879300_._3_._peg_._174 or 879300_._3_._peg_._175
Subsystem: Butanoate metabolism

1. ATP:streptomycin 6-phosphotransferase, EC 2.7.1.72
   ATP + Streptomycin ⇌ ADP + Streptomycin 6-phosphate  (cytosol)
   Genes: 879300_._3_._peg_._974 or 879300_._3_._peg_._975
Subsystem: Streptomycin biosynthesis

1. Farnesyl diphosphate:Isopentenyl diphosphate farnesyl cistransferase, EC 2.5.1.-
   Isopentenyldiphosphate + Farnesyldiphosphate → PPi + H+ + trans,trans,cis-Geranylgeranyl diphosphate  (cytosol)
   Genes: 879300_._3_._peg_._1140 or 879300_._3_._peg_._1141
Subsystem: rubber biosynthesis

1. nitrite:NADP+ oxidoreductase, EC 1.7.1.2, 1.7.1.3
   H2O + NADP + Nitrite ⇌ NADPH + H+ + Nitrate  (cytosol)
   Genes: 879300_._3_._peg_._555
Subsystem: Nitrogen metabolism

1. dimethylallyl-diphosphate:leachianone-G 2''-dimethylallyltransferase, EC 2.5.1.71
   DMAPP + Leachianone G ⇌ PPi + H+ + Sophoraflavanone G  (cytosol)
   Genes: 879300_._3_._peg_._78
Subsystem: sophoraflavanone G biosynthesis

1. (2-naphthyl)methanol:NAD+ oxidoreductase, EC 1.1.1.1
   NAD + (2-Naphthyl)methanol ⇌ NADH + H+ + 2-Naphthaldehyde  (cytosol)
   Genes: 879300_._3_._peg_._873
2. 1-hydroxymethylnaphthalene:NAD+ oxidoreductase, EC 1.1.1.1
   NAD + 1-Naphthalenemethanol ⇌ NADH + H+ + 1-Naphthaldehyde  (cytosol)
   Genes: 879300_._3_._peg_._873
Subsystem: Naphthalene degradation

1. Phosphoenolpyruvate:glycerone phosphotransferase, EC 2.7.1.121
   Phosphoenolpyruvate + Glycerone ⇌ Pyruvate + Glycerone-phosphate  (cytosol)
   Genes: (879300_._3_._peg_._462 or 879300_._3_._peg_._483) or (879300_._3_._peg_._462 or 879300_._3_._peg_._483) or 879300_._3_._peg_._461 or 879300_._3_._peg_._460
Subsystem: glycerol degradation V

1. rxn11040, EC 1.1.1.343, 1.1.1.44
   NAD + 6-Phospho-D-gluconate ⇌ NADH + CO2 + D-Ribulose5-phosphate  (cytosol)
   Genes: 879300_._3_._peg_._987
Subsystem: heterolactic fermentation

1. F(1)-ATPase, EC 3.6.3.14, 7.1.2.2
   ADP [cytosol] + Phosphate [cytosol] + 4 H+ [extracellular] ⇌ H2O [cytosol] + ATP [cytosol] + 3 H+ [cytosol]
   Genes: 879300_._3_._peg_._240 and 879300_._3_._peg_._241 and 879300_._3_._peg_._242 and 879300_._3_._peg_._243 and 879300_._3_._peg_._244
Subsystem: ATP biosynthesis

1. alanine racemase, EC 5.1.1.1
   L-Alanine ⇌ D-Alanine  (cytosol)
   Genes: 879300_._3_._peg_._676 or 879300_._3_._peg_._434
2. D-AlanineD-Alanine ligase (ADP-forming), EC 6.3.2.4
   ATP + 2 D-Alanine → ADP + Phosphate + H+ + Ala-Ala  (cytosol)
Subsystem: D-Alanine metabolism

1. CTP:3-deoxy-D-manno-octulosonate cytidylyltransferase, EC 2.7.7.38
   CTP + KDO → PPi + H+ + CMP-KDO  (cytosol)
   Genes: 879300_._3_._peg_._1139
Subsystem: Lipopolysaccharide biosynthesis

1. 2'-hydroxybiphenyl-2-sulfinate sulfohydrolase, EC 3.13.1.3
   H2O + 2'-Hydroxybiphenyl-2-sulfinate ⇌ Sulfite + 2-Biphenylol  (cytosol)
   Genes: 879300_._3_._peg_._360
Subsystem: dibenzothiophene desulfurization

1. violaxanthin-neoxanthin isomerase (epoxide-opening), EC 5.3.99.9
   Violaxanthin ⇌ Neoxanthin  (cytosol)
   Genes: 879300_._3_._peg_._1267 or 879300_._3_._peg_._328 or 879300_._3_._peg_._728
2. violaxanthin-neoxanthin isomerase (epoxide-opening), EC 5.3.99.9
   9'-cis-Neoxanthin ⇌ 9-cis-Violaxanthin  (cytosol)
   Genes: 879300_._3_._peg_._1267 or 879300_._3_._peg_._328 or 879300_._3_._peg_._728
Subsystem: Carotenoid biosynthesis

1. (Z)-phenylacetaldehyde-oxime hydro-lyase, EC 4.99.1.7
   (Z)-Phenylacetaldehyde oxime ⇌ H2O + Benzyl cyanide  (cytosol)
   Genes: 879300_._3_._peg_._676
Subsystem: Cyanoamino acid metabolism

1. acetyl-CoA:propanoyl-CoA 2-C-acetyltransferase, EC 2.3.1.16, 2.3.1.9
   Acetyl-CoA + Propionyl-CoA ⇌ CoA + 2-Methylacetoacetyl-CoA  (cytosol)
   Genes: 879300_._3_._peg_._782
2. L-leucine:NAD+ oxidoreductase(deaminating), EC 1.4.1.9
   H2O + NAD + L-Leucine → NADH + NH3 + H+ + 4MOP  (cytosol)
Subsystem: Valine, leucine and isoleucine degradation

1. 3-Dehydroquinate hydro-lyase, EC 4.2.1.10
   5-Dehydroquinate → H2O + 3-Dehydroshikimate  (cytosol)
   Genes: 879300_._3_._peg_._30
Subsystem: Phenylalanine, tyrosine and tryptophan biosynthesis

1. Trichloroethanol:NAD+ oxidoreductase, EC 1.1.1.1
   NADH + H+ + Chloral hydrate ⇌ H2O + NAD + Trichloroethanol  (cytosol)
   Genes: 879300_._3_._peg_._873
Subsystem: Metabolism of xenobiotics by cytochrome P450

1. ATP:glycerol 3-phosphotransferase, EC 2.7.1.30
   ATP + Glycerol ⇌ ADP + H+ + Glycerol-3-phosphate  (cytosol)
   Genes: 879300_._3_._peg_._627
2. Glycerol:NAD+ oxidoreductase, EC 1.1.1.-, 1.1.1.1, 1.1.1.21
   NAD + Glycerol ⇌ NADH + H+ + D-Glyceraldehyde  (cytosol)
   Genes: 879300_._3_._peg_._873
Subsystem: Glycerolipid metabolism

1. rxn07493, EC 2.7.7.-, 2.7.7.69
   Phosphate + H+ + GDP-L-galactose ⇌ GDP + L-Galactose 1-phosphate  (cytosol)
   Genes: 879300_._3_._peg_._1092
Subsystem: Ascorbate and aldarate metabolism

1. CMP-N-acetylneuraminate:alpha-N-acetylneuraminyl-2,3-beta-D-galactoside alpha-2,8-N-acetylneuraminyltransferase, EC 2.4.99.8
   CMP-N-acetylneuraminate + GM3 ⇌ CMP + H+ + GD3  (cytosol)
   Genes: 879300_._3_._peg_._1166
Subsystem: Glycosphingolipid biosynthesis - ganglio series

1. 2-Isopentenyl-diphosphate:ATP delta2-isopentenyltransferase, EC 2.5.1.-, 2.5.1.112
   ATP + DMAPP ⇌ PPi + H+ + Isopentenyl-ATP  (cytosol)
   Genes: 879300_._3_._peg_._1177 or 879300_._3_._peg_._1185
2. 2-Isopentenyl-diphosphate:ADP delta2-isopentenyltransferase, EC 2.5.1.-, 2.5.1.112
   ADP + DMAPP ⇌ PPi + H+ + Isopentenyl-ADP  (cytosol)
   Genes: 879300_._3_._peg_._1177 or 879300_._3_._peg_._1185
Subsystem: Zeatin biosynthesis

1. rxn02604, EC 3.2.1.119
   Mandelonitrile + Vicianose ⇌ H2O + (R)-Vicianin  (cytosol)
   Genes: 879300_._3_._peg_._290
Subsystem: vicianin bioactivation

1. 5'-deoxy-5-fluorocytidine aminohydrolase, EC 3.5.4.5
   H2O + H+ + 5'-Deoxy-5-fluorocytidine ⇌ NH3 + Doxifluridine  (cytosol)
   Genes: 879300_._3_._peg_._1169
Subsystem: Drug metabolism - other enzymes

1. methyloxaloacetate carboxy-lyase (2-oxobutanoate-forming), EC 4.1.1.3
   CO2 + 2-Oxobutyrate ⇌ H+ + Methyloxaloacetate  (cytosol)
   Genes: 879300_._3_._peg_._943
Subsystem: C5-Branched dibasic acid metabolism

1. 3,4-Dihydroxyphenylethyleneglycol:NAD+ oxidoreductase, EC 1.1.1.1
   NAD + 3,4-Dihydroxyphenylethyleneglycol ⇌ NADH + H+ + 3,4-Dihydroxymandelaldehyde  (cytosol)
   Genes: 879300_._3_._peg_._873
Subsystem: Tyrosine metabolism

1. ATP:Sedoheptulose 7-phosphate 1-phosphotransferase, EC 2.7.1.11
   ATP + Sedoheptulose7-phosphate ⇌ ADP + H+ + Sedoheptulose 1,7-bisphosphate  (cytosol)
   Genes: 879300_._3_._peg_._1111 or (879300_._3_._peg_._974 or 879300_._3_._peg_._975)
Subsystem: sedoheptulose bisphosphate bypass

1. D-glucose-6-phosphate:NADP+ 1-oxidoreductase, EC 1.1.1.363, 1.1.1.49
   NADP + D-glucose-6-phosphate ⇌ NADPH + H+ + 6-phospho-D-glucono-1-5-lactone  (cytosol)
   Genes: 879300_._3_._peg_._525
Subsystem: pentose phosphate pathway (oxidative branch) I

1. 2-Hydroxy-cyclohexan-1-one amidohydrolase, EC 3.5.2.-
   H2O + epsilon-Caprolactam ⇌ Epsilcapramine  (cytosol)
   Genes: 879300_._3_._peg_._1094
Subsystem: Caprolactam degradation

1. (S)-3-methyl-2-oxopentanoate:NAD+ 2-oxidoreductase (CoA-methylbutanoylating), EC 1.2.1.-, 1.2.1.25
   NAD + CoA + 3MOP → NADH + CO2 + 2-Methylbutyryl-CoA  (cytosol)
Subsystem: L-isoleucine degradation I

1. UDP-N-acetyl-D-glucosamine:undecaprenyl-phosphate N-acetyl-D-glucosamine phosphotransferase, EC 2.7.8.33
   UDP-N-acetylglucosamine + Undecaprenylphosphate → UMP + Undecaprenyl diphospho N-acetyl-glucosamine  (cytosol)
Subsystem: enterobacterial common antigen biosynthesis

1. S-adenosyl-L-methionine:sarcosine N-methyltransferase, EC 2.1.1.-, 2.1.1.156, 2.1.1.157
   S-Adenosyl-homocysteine + H+ + Dimethylglycine → S-Adenosyl-L-methionine + Sarcosine  (cytosol)
Subsystem: glycine betaine biosynthesis IV (from glycine)

1. FabH, EC 2.3.1.180
   CoA + CO2 + Acetoacetyl-ACP → Acetyl-CoA + Malonyl-acyl-carrierprotein-  (cytosol)
2. fatty-acyl-ACP hydrolase, EC 3.1.2.14
   ocdca + ACP → H2O + Octadecanoyl-ACP  (cytosol)
Subsystem: Fatty acid biosynthesis

1. 4-methyl-2-oxopentanoate:NAD+ oxidoreductase (CoA-mehtylpropanoylating), EC 1.2.1.25
   NAD + CoA + 4MOP → NADH + CO2 + Isovaleryl-CoA  (cytosol)
Subsystem: L-leucine degradation I

1. L-Isoleucine:NAD+ oxidoreductase(deaminating), EC 1.4.1.9
   H2O + NAD + L-Isoleucine → NADH + NH3 + H+ + 3MOP  (cytosol)
Subsystem: Valine, leucine and isoleucine biosynthesis